Carbon fixation pathways in prokaryotes - Chlamydia trachomatis RC-J(s)/122
KEGG pathway ctjs00720
Organism: Chlamydia trachomatis RC-J(s)/122 (Prokaryotes > Bacteria > Chlamydiota > Chlamydia)
Derived from the reference map by orthology, which does not show that the pathway is active here.
Only part of this genome's gene assignments is listed here.
Class: Metabolism > Energy metabolism

[Reactions]
  Acetyl-CoA => Malonyl-CoA. ATP + Acetyl-CoA + HCO3- <=> ADP + Orthophosphate + Malonyl-CoA (R00742, EC 6.4.1.2). Catalysed by acetyl-CoA carboxylase, biotin carboxylase subunit: CTRC122_00655; acetyl-CoA carboxylase carboxyl transferase subunit alpha: CTRC122_01385; acetyl-CoA carboxylase carboxyl transferase subunit beta: CTRC122_01525.
  Succinate <=> Fumarate. Quinone + Succinate <=> Hydroquinone + Fumarate (R02164, EC 1.3.5.1). Catalysed by succinate dehydrogenase flavoprotein subunit: sdhA (CTRC122_03150); succinate dehydrogenase iron-sulfur subunit: sdhB (CTRC122_03145).
  Oxaloacetate => (S)-Malate. (S)-Malate + NAD+ <=> Oxaloacetate + NADH + H+ (R00342, EC 1.1.1.37). Catalysed by malate dehydrogenase: CTRC122_01990.
  Succinate => Succinyl-CoA. ATP + Succinate + CoA <=> ADP + Orthophosphate + Succinyl-CoA (R00405, EC 6.2.1.5). Catalysed by succinyl-CoA synthetase alpha subunit: CTRC122_04515; succinyl-CoA synthetase beta subunit: sucC (CTRC122_04510).
  10-Formyltetrahydrofolate => 5,10-Methenyltetrahydrofolate. 5,10-Methenyltetrahydrofolate + H2O <=> 10-Formyltetrahydrofolate + H+ (R01655, EC 3.5.4.9). Catalysed by methylenetetrahydrofolate dehydrogenase (NADP+) / methenyltetrahydrofolate cyclohydrolase: CTRC122_00410.
  5,10-Methenyltetrahydrofolate => 5,10-Methylenetetrahydrofolate. 5,10-Methylenetetrahydrofolate + NADP+ <=> 5,10-Methenyltetrahydrofolate + NADPH (R01220, EC 1.5.1.5). Catalysed by methylenetetrahydrofolate dehydrogenase (NADP+) / methenyltetrahydrofolate cyclohydrolase: CTRC122_00410.
